# Sulfur cycle - Paracoccus aestuarii
KEGG pathway paex01320
Organism: Paracoccus aestuarii (Prokaryotes > Bacteria > Alphaproteobacteria > Paracoccus)
Derived from the reference map by orthology, which does not show that the pathway is active here.
Class: Pathway map

## Reactions
Sulfate => Adenylyl sulfate. ATP + Sulfate <=> Diphosphate + Adenylyl sulfate (R00529, EC 2.7.7.4). Catalysed by sulfate adenylyltransferase: JHW48_10010.
3'-Phosphoadenylyl sulfate => Sulfite. Thioredoxin + 3'-Phosphoadenylyl sulfate <=> Thioredoxin disulfide + Sulfite + Adenosine 3',5'-bisphosphate (R02021, EC 1.8.4.8). Catalysed by phosphoadenosine phosphosulfate reductase: JHW48_03395.
Sulfite => Hydrogen sulfide. Hydrogen sulfide + 3 NADP+ + 3 H2O <=> Sulfite + 3 NADPH + 3 H+ (R00858, EC 1.8.1.2). Catalysed by sulfite reductase (NADPH) hemoprotein beta-component: JHW48_03400.
Thiosulfate => Sulfate. Thiosulfate + 5 H2O + 8 Ferricytochrome c <=> 2 Sulfate + 8 Ferrocytochrome c + 10 H+ (R10151). Catalysed by L-cysteine S-thiosulfotransferase: soxA (JHW48_07850); L-cysteine S-thiosulfotransferase: soxX (JHW48_07835); S-sulfosulfanyl-L-cysteine sulfohydrolase: soxB (JHW48_07855); sulfane dehydrogenase subunit SoxC: soxC (JHW48_07860); sulfur-oxidizing protein SoxY: soxY (JHW48_07840), JHW48_15505; sulfur-oxidizing protein SoxZ: soxZ (JHW48_07845); S-disulfanyl-L-cysteine oxidoreductase SoxD: JHW48_07865.
Hydrogen sulfide => Sulfur. Hydrogen sulfide + 2 Ferricytochrome c <=> Sulfur + 2 Ferrocytochrome c + 2 H+ (R09499, EC 1.8.2.3). Catalysed by sulfide dehydrogenase [flavocytochrome c] flavoprotein chain: JHW48_07875.
Hydrogen sulfide => L-Cysteine. O-Acetyl-L-serine + Hydrogen sulfide <=> L-Cysteine + Acetate (R00897, EC 2.5.1.47). Catalysed by cysteine synthase: JHW48_08705.

## Modules complete in this genome
Cysteine biosynthesis, serine => cysteine (M00021)
Sulfur oxidation, SOX system, thiosulfate => sulfate (M00595)
